One subsystem of Streptococcus_41 (cgj-tang/MAMBO_MCMC_run), a genome-scale metabolic model of an organism or community that the file does not name: 3 reactions and 3 genes.
The model file names no subsystems; reactions are grouped by the subsystem or pathway that their identifiers have in BiGG, VMH, KEGG or MetaCyc, so a group may be only a fragment of its pathway.

- CoA + 2-Oxobutyrate ⇌ Formate + Propionyl-CoA in the cytosol_0. Acetyl-CoA:formate C-acetyltransferase (EC 2.3.1.-, 2.3.1.54), encoded by kb|g.882.peg.833.
- Phosphate + H+ + Propionyl-CoA ⇌ CoA + Propionyl phosphate in the cytosol_0. acetyl-CoA:phosphate acetyltransferase (EC 2.3.1.-, 2.3.1.222, 2.3.1.8), encoded by kb|g.882.peg.933.
- ATP + H+ + Propionate ⇌ ADP + Propionyl phosphate in the cytosol_0. ATP:acetate phosphotransferase (EC 2.7.2.1, 2.7.2.15), encoded by kb|g.882.peg.136.

Subsystem: Propanoate metabolism